One subsystem of AGORA 1.03 Achromobacter xylosoxidans NBRC 15126 = ATCC 27061, a genome-scale metabolic model of Achromobacter xylosoxidans NBRC 15126 = ATCC 27061: 15 reactions and 10 genes.

reaction | equation | compartment | EC | gene rule | PMID
Cytosine Deaminase | cytosine + H2O + H+ -> Ammonium + uracil | cytosol | 3.5.4.1 | g.208127.CDS.1713 or g.208127.CDS.106 | -
Dihydropyrimidinase (5, 6-Dihydrouracil) | 5,6-dihydrouracil + H2O -> N-carbamoyl-beta-alaninate + H+ | cytosol | 3.5.2.2 | g.208127.CDS.4229 or g.208127.CDS.5794 | -
B-Ureidopropionase | N-carbamoyl-beta-alaninate + H2O + 2 H+ -> beta-alanine + CO2 + Ammonium | cytosol | 3.5.1.6 | g.208127.CDS.2896 | -
Dihydropyrimidinase (Dihydrothymine) | 5,6-dihydrothymine + H2O -> 3-Ureidoisobutyrate + H+ | cytosol | 3.5.2.2 | g.208127.CDS.4229 or g.208127.CDS.5794 | -
Beta-Ureidopropionase (D-3-Amino-Isobutanoate Forming) | 3-Ureidoisobutyrate + H2O + 2 H+ -> D-3-Amino-isobutanoate + CO2 + Ammonium | cytosol | - | g.208127.CDS.2896 | -
DUTP Diphosphatase | dUTP + H2O -> dUMP + H+ + Diphosphate | cytosol | 3.6.1.-, 3.6.1.23, 3.6.1.9 | g.208127.CDS.4546 | -
5-Nucleotidase (dUMP) | dUMP + H2O -> Deoxyuridine + phosphate | cytosol | 3.1.3.5, 3.1.3.89 | g.208127.CDS.268 or g.208127.CDS.2484 | -
5-Methylcytosine aminohydrolase | 5-Methylcytosine + H2O + H+ -> Ammonium + Thymine | cytosol | - | g.208127.CDS.1713 or g.208127.CDS.106 | -
5-Nucleotidase (dCMP) | dCMP + H2O -> Deoxycytidine + phosphate | cytosol | 3.1.3.5, 3.1.3.89 | g.208127.CDS.268 | -
Deoxycytidine Deaminase | Deoxycytidine + H2O + H+ -> Deoxyuridine + Ammonium | cytosol | 3.5.4.5 | g.208127.CDS.2722 | -
5-Nucleotidase (CMP) | CMP + H2O -> Cytidine + phosphate | cytosol | 3.1.3.5, 3.1.3.91 | g.208127.CDS.268 | -
Cytidine Deaminase | Cytidine + H2O + H+ -> Ammonium + Uridine | cytosol | 3.5.4.5 | g.208127.CDS.2722 | -
5-Nucleotidase (dTMP) | dTMP + H2O -> phosphate + Thymidine | cytosol | 3.1.3.35, 3.1.3.5, 3.1.3.89 | g.208127.CDS.268 | -
P1,P4-Bis(5-nucleosyl)-tetraphosphate nucleotidohydrolase | H2O + P1,P4-Bis(5-uridyl) tetraphosphate; UppppU <-> 2 H+ + UMP + UTP | cytosol | - | g.208127.CDS.811 | -
5-Nucleotidase (UMP) | H2O + UMP -> phosphate + Uridine | cytosol | 3.1.3.5 | g.208127.CDS.268 | -

Subsystem: Pyrimidine catabolism